One subsystem of PlantCoreMetabolism v2.0.0 (cropsinsilico/tissue-specific-FBA-models), a genome-scale metabolic model of an organism or community that the file does not name: 4 reactions.

1. 2.7.7.13-RXN:Mannose-1-phosphate guanylyltransferase
   MANNOSE-1P + 0.35 aGTP + 0.65 GTP + H+ → GDP-MANNOSE + 0.35 aPPI + 0.65 PPi  (cytoplasm)

2. PGLUCISOM-RXN:Glucose-6-phosphate isomerase, EC 5.3.1.9
   GLC-6-P ⇌ FRUCTOSE-6P  (cytoplasm)

3. MANNPISOM-RXN:Mannose-6-phosphate isomerase, EC 5.3.1.8
   FRUCTOSE-6P ⇌ MANNOSE-6P  (cytoplasm)

4. PGLUCISOM-RXN:Glucose-6-phosphate isomerase, EC 5.3.1.9
   GLC-6-P ⇌ FRUCTOSE-6P  (plastid)

Subsystem: GDP-mannosebiosynthesisI